SGB_021 (petemeng/metagenomics-best-practices): THIAZOLE-SYN-GS1
Organism: an organism or community that the file does not name
5 reactions and 6 genes.

1. 1-Deoxy-D-xylulose-5-phosphate pyruvate-lyase (carboxylating), EC 2.2.1.7
   H+ + Pyruvate + Glyceraldehyde3-phosphate => CO2 + 1-deoxy-D-xylulose5-phosphate  (cytosol)
   Genes: SGB_021__k141_7637_5

2. thiazole synthase, EC 2.8.1.10
   1-deoxy-D-xylulose5-phosphate + C-terminal Gly-NH-CH(2)-C(O)SH residue + Iminoglycine => 2 H2O + C-terminal Gly-Gly residue + (2R,5Z)-4-methyl-5-[2-(phosphonatooxy)ethylidene]-2,5-dihydro-1,3-thiazole-2-carboxylate  (cytosol)
   Genes: SGB_021__k141_18233_8

3. ATP:[ThiS] adenylyltransferase, EC 2.7.7.73
   ATP + C-terminal Gly-Gly residue => PPi + Adenylated-ThiS-Proteins  (cytosol)
   Genes: SGB_021__k141_33698_4

4. RXN-9788, EC 2.8.1.7
   2 Reducedferredoxin + a ThiI persulfide + Adenylated-ThiS-Proteins => AMP + 2 Oxidizedferredoxin + a [ThiI sulfur-carrier protein]-L-cysteine + C-terminal Gly-NH-CH(2)-C(O)SH residue  (cytosol)
   Genes: SGB_021__k141_28735_15 or SGB_021__k141_32615_23 or SGB_021__k141_41430_6

5. RXN-9787, EC 2.8.1.7
   L-Cysteine + a [ThiI sulfur-carrier protein]-L-cysteine => L-Alanine + a ThiI persulfide  (cytosol)
   Genes: SGB_021__k141_28735_15 or SGB_021__k141_32615_23 or SGB_021__k141_41430_6